One subsystem of Generated by homology with MetaCyc database (JunGeng/Microbiota-D3), a genome-scale metabolic model of Clostridium sp. HGF2: 3 reactions and 6 genes.

1. fructokinase;ATP:D-fructose 6-phosphotransferase;manno(fructo)kinase, EC 2.7.1.4
   ATP + beta-D-fructofuranose => ADP + beta-D-fructofuranose 6-phosphate + H+  (system)
   Genes: WP_009270919.1
   Rhea 16126; KEGG R00760

2. mannitol-1-phosphate 5-dehydrogenase, EC 1.1.1.17
   D-mannitol 1-phosphate + NAD+ <=> beta-D-fructofuranose 6-phosphate + NADH + H+  (system)
   Genes: WP_008818504.1 or WP_009269923.1 or WP_009588507.1 or WP_009588709.1
   Evidence: PMID 9309770
   Rhea 19664; KEGG R00758

3. mannitol-1-phosphatase;mannose-1-phosphate phosphatase, EC 3.1.3.22
   D-mannitol 1-phosphate + H2O => D-mannitol + phosphate  (system)
   Genes: WP_008818348.1
   Rhea 19538; KEGG R02167

Subsystem: mannitol cycle